Cardiolipin Biosynthesis CL(18:0/20:4(5Z,8Z,11Z,14Z)/20:2(11Z,14Z)/16:1(9Z)) (SMP0249814)

Organism: Homo sapiens
Category: Metabolite Pathway / Metabolic

Summary:
Cardiolipin (CL) is an important component of the inner mitochondrial membrane where it constitutes about 20% of the total lipid composition. It is essential for the optimal function of numerous enzymes that are involved in mitochondrial energy metabolism (Wikipedia). Cardiolipin biosynthesis occurs mainly in the mitochondria, but there also exists an alternative synthesis route for CDP-diacylglycerol that takes place in the endoplasmic reticulum. This second route may supplement this pathway. All membrane-localized enzymes are coloured dark green in the image. First, dihydroxyacetone phosphate (or glycerone phosphate) from glycolysis is used by the cytosolic enzyme glycerol-3-phosphate dehydrogenase [NAD(+)] to synthesize sn-glycerol 3-phosphate. Second, the mitochondrial outer membrane enzyme glycerol-3-phosphate acyltransferase esterifies an acyl-group to the sn-1 position of sn-glycerol 3-phosphate to form 1-acyl-sn-glycerol 3-phosphate (lysophosphatidic acid or LPA). Third, the enzyme 1-acyl-sn-glycerol-3-phosphate acyltransferase converts LPA into phosphatidic acid (PA or 1,2-diacyl-sn-glycerol 3-phosphate) by esterifying an acyl-group to the sn-2 position of the glycerol backbone. PA is then transferred to the inner mitochondrial membrane to continue cardiolipin synthesis. Fourth, magnesium-dependent phosphatidate cytidylyltransferase catalyzes the conversion of PA into CDP-diacylglycerol. Fifth, CDP-diacylglycerol--glycerol-3-phosphate 3-phosphatidyltransferase synthesizes phosphatidylglycerophosphate (PGP). Sixth, phosphatidylglycerophosphatase and protein-tyrosine phosphatase dephosphorylates PGP to form phosphatidylglycerol (PG). Last, cardiolipin synthase catalyzes the synthesis of cardiolipin by transferring a phosphatidyl group from a second CDP-diacylglycerol to PG. It requires a divalent metal cation cofactor.

Reactions among these elements:
1. Dihydroxyacetone phosphate + NADH => Glycerol 3-phosphate + NAD; catalysed by Glycerol-3-phosphate dehydrogenase [NAD(+)], cytoplasmic (GPD1)
2. LysoPA(18:0/0:0) + Arachidonyl-CoA => PA(18:0/20:4(5Z,8Z,11Z,14Z)) + Coenzyme A; catalysed by 1-Acyl-sn-glycerol-3-phosphate acyltransferase epsilon (AGPAT5)
3. Cytidine triphosphate + PA(18:0/20:4(5Z,8Z,11Z,14Z)) => Pyrophosphate + CDP-DG(18:0/20:4(5Z,8Z,11Z,14Z)); catalysed by Phosphatidate cytidylyltransferase 2 (CDS2)
4. CDP-DG(18:0/20:4(5Z,8Z,11Z,14Z)) + Glycerol 3-phosphate => PGP(18:0/20:4(5Z,8Z,11Z,14Z)) + Cytidine monophosphate; catalysed by CDP-diacylglycerol--glycerol-3-phosphate 3-phosphatidyltransferase, mitochondrial (PGS1)

Proteins:
Glycerol-3-phosphate dehydrogenase [NAD(+)], cytoplasmic (GPD1, P21695); 1-Acyl-sn-glycerol-3-phosphate acyltransferase epsilon (AGPAT5, Q9NUQ2); Phosphatidate cytidylyltransferase 2 (CDS2, O95674); CDP-diacylglycerol--glycerol-3-phosphate 3-phosphatidyltransferase, mitochondrial (PGS1, Q32NB8); Phosphatidylglycerophosphatase and protein-tyrosine phosphatase 1 (PTPMT1, Q8WUK0); Cardiolipin synthase (CRLS1, Q9UJA2); Glycerol-3-phosphate acyltransferase

Genes in the diagram:
GPAM

Metabolites:
Arachidonyl-CoA; CDP-DG(18:0/20:4(5Z,8Z,11Z,14Z)); Coenzyme A; Cytidine monophosphate; Cytidine triphosphate; Dihydroxyacetone phosphate; Glycerol 3-phosphate; Heptadecanoyl-CoA; Hydrogen Ion; LysoPA(18:0/0:0); NAD; NADH; PA(18:0/20:4(5Z,8Z,11Z,14Z)); PG(16:0/16:0); PGP(18:0/20:4(5Z,8Z,11Z,14Z)); Phosphate; Pyrophosphate; Water

References:
PMID 16678169, PMID 21173190, PMID 22409430, PMID 16460752, PMID 24549054, PMID 7772607, PMID 14702039, PMID 17974005